One subsystem of AGORA2 Corynebacterium matruchotii ATCC 14266, a genome-scale metabolic model of Corynebacterium matruchotii ATCC 14266, version 2.01: 3 reactions and 4 genes.

reaction | equation | compartment | EC | gene rule | PMID
Superoxide Dismutase | 2 proton + 2 superoxide → Hydrogen peroxide + O2 | cytosol | 1.15.1.1 | HMPREF0299_RS02985 | -
hydrogen peroxide reductase (thioredoxin) | Hydrogen peroxide + Reduced thioredoxin → 2 Water + Oxidized thioredoxin | cytosol | 1.11.1.7 | trxA [HMPREF0299_RS09865] or HMPREF0299_RS09435 | -
Hydrogen-Peroxide:Hydrogen-Peroxide Oxidoreductase Ec:1.11.1.6 | 2 Hydrogen peroxide → 2 Water + O2 | cytosol | 1.11.1.6 | HMPREF0299_RS00605 | -

Genes: HMPREF0299_RS02985, trxA, HMPREF0299_RS09435, HMPREF0299_RS00605

Subsystem: ROS detoxification